Degradation of flavonoids - Klebsiella pneumoniae subsp. pneumoniae KPNIH29
KEGG pathway kpv00946
Organism: Klebsiella pneumoniae subsp. pneumoniae KPNIH29 (Prokaryotes > Bacteria > Enterobacteria > Klebsiella)
Derived from the reference map by orthology, which does not show that the pathway is active here.
Only part of this genome's gene assignments is listed here.
Class: Metabolism > Biosynthesis of other secondary metabolites

Reactions
- Daidzin => Daidzein. Daidzin + H2O <=> Daidzein + beta-D-Glucose (R13051, EC 3.2.1.21). Catalysed by beta-glucosidase: KPNIH29_18115.
- Genistin => Genistein. Genistin + H2O <=> Genistein + beta-D-Glucose (R13052, EC 3.2.1.21). Catalysed by beta-glucosidase: KPNIH29_18115.
- Rutin => Isoquercitrin. Rutin + H2O <=> Isoquercitrin + beta-L-Rhamnose (R13063, EC 3.2.1.40). Catalysed by alpha-L-rhamnosidase: KPNIH29_13990.
- Isoquercitrin => Quercetin. Isoquercitrin + H2O <=> Quercetin + beta-D-Glucose (R13065, EC 3.2.1.21). Catalysed by beta-glucosidase: KPNIH29_18115.
- Naringin => Naringenin 7-O-beta-D-glucoside. Naringin + H2O <=> Naringenin 7-O-beta-D-glucoside + beta-L-Rhamnose (R13064, EC 3.2.1.40). Catalysed by alpha-L-rhamnosidase: KPNIH29_13990.
- Naringenin 7-O-beta-D-glucoside => Naringenin. Naringenin 7-O-beta-D-glucoside + H2O <=> Naringenin + beta-D-Glucose (R13081, EC 3.2.1.21). Catalysed by beta-glucosidase: KPNIH29_18115.
